Tricarboxylic acid cycle and glyoxylate/dicarboxylate metabolism in an organism or community that the file does not name
Subsystem of Human Metabolic Reaction (HMR) 2.0 Database (SysBioChalmers/LiverCellMetabolismSimulation), a genome-scale metabolic model of an organism or community that the file does not name. It holds 11 reactions.

- isocitrate + NAD+ -> AKG + CO2 + H+ + NADH in the cytosol. HMR_3957 (EC 1.1.1.41), no gene assigned.
- AKG + CoA + NAD+ -> CO2 + H+ + NADH + succinyl-CoA in the cytosol. HMR_5297 (EC 1.2.4.2), no gene assigned.
- GDP + Pi + succinyl-CoA <-> CoA + GTP + succinate in the cytosol. HMR_4147 (EC 6.2.1.4), no gene assigned.
- ADP + Pi + succinyl-CoA <-> ATP + CoA + succinate in the cytosol. HMR_4152 (EC 6.2.1.5), no gene assigned.
- succinate [cytosol] + ubiquinone [mitochondrion] <-> fumarate [cytosol] + ubiquinol [mitochondrion]. HMR_4652 (EC 1.3.5.1), no gene assigned.
- fumarate + H2O <-> malate in the cytosol. HMR_4410 (EC 4.2.1.2), no gene assigned.
- malate + NAD+ <-> H+ + NADH + OAA in the cytosol. HMR_4139 (EC 1.1.1.37), no gene assigned.
- acetyl-CoA + H2O + OAA <-> citrate + CoA in the cytosol. HMR_4145 (EC 2.3.3.1, 2.3.3.3), no gene assigned.
- ATP + citrate + CoA -> acetyl-CoA + ADP + OAA + Pi in the cytosol. HMR_4149 (EC 2.3.3.8), no gene assigned.
- citrate <-> isocitrate in the cytosol. HMR_4456 (EC 4.2.1.3), no gene assigned.
- isocitrate + NADP+ -> AKG + CO2 + H+ + NADPH in the cytosol. HMR_3958 (EC 1.1.1.42), no gene assigned.